Lactobacillus plantarum JDM1 (Tjmoutinho/Lactobacillus): Pentose phosphate pathway
Organism: Lactiplantibacillus plantarum JDM1
14 reactions and 21 genes.
The model file names no subsystems; reactions are grouped by the subsystem or pathway that their identifiers have in BiGG, VMH, KEGG or MetaCyc, so a group may be only a fragment of its pathway.

- ATP + D-Ribose <=> ADP + H+ + ribose-5-phosphate in the cytosol. ATP:D-ribose 5-phosphotransferase (EC 2.7.1.15), encoded by 644042_._3_._peg_._1895 or 644042_._3_._peg_._2952.
- ATP + ribose-5-phosphate <=> AMP + H+ + PRPP in the cytosol. ATP:D-ribose-5-phosphate diphosphotransferase (EC 2.7.6.1), encoded by 644042_._3_._peg_._1823 or 644042_._3_._peg_._392.
- Glyceraldehyde3-phosphate + Sedoheptulose7-phosphate <=> ribose-5-phosphate + D-Xylulose5-phosphate in the cytosol. Sedoheptulose-7-phosphate:D-glyceraldehyde-3-phosphate glycolaldehyde transferase (EC 2.2.1.1), encoded by 644042_._3_._peg_._2852 or 644042_._3_._peg_._893.
- Ribose 1-phosphate <=> ribose-5-phosphate in the cytosol. D-Ribose 1,5-phosphomutase (EC 5.4.2.2, 5.4.2.7), encoded by 644042_._3_._peg_._25 or 644042_._3_._peg_._71.
- D-Ribulose5-phosphate <=> D-Xylulose5-phosphate in the cytosol. D-Ribulose-5-phosphate 3-epimerase (EC 5.1.3.1), encoded by 644042_._3_._peg_._1368 or 644042_._3_._peg_._1030.
- Phosphate + D-Xylulose5-phosphate => H2O + Glyceraldehyde3-phosphate + Acetylphosphate in the cytosol. D-Xylulose 5-phosphate D-glyceraldehyde-3-phosphate-lyase (adding phosphate; acetyl-phosphate-forming) (EC 4.1.2.22, 4.1.2.9), encoded by 644042_._3_._peg_._2150 or 644042_._3_._peg_._2864.
- 2-Keto-3-deoxy-6-phosphogluconate <=> Pyruvate + Glyceraldehyde3-phosphate in the cytosol. 2-dehydro-3-deoxy-D-gluconate-6-phosphate D-glyceraldehyde-3-phosphate-lyase (EC 4.1.2.-, 4.1.2.14), encoded by 644042_._3_._peg_._574 and 644042_._3_._peg_._574.
- Glyceraldehyde3-phosphate + Sedoheptulose7-phosphate <=> D-fructose-6-phosphate + D-Erythrose4-phosphate in the cytosol. sedoheptulose-7-phosphate:D-glyceraldehyde-3-phosphate glyceronetransferase (EC 2.2.1.2), encoded by 644042_._3_._peg_._2106 or 644042_._3_._peg_._2853.
- ATP + 2-keto-3-deoxygluconate <=> ADP + H+ + 2-Keto-3-deoxy-6-phosphogluconate in the cytosol. ATP:2-dehydro-3-deoxy-D-gluconate 6-phosphotransferase (EC 2.7.1.178, 2.7.1.45), encoded by 644042_._3_._peg_._111.
- ADP + H+ + deoxyribose-5-phosphate <=> ATP + Thyminose in the cytosol. Deoxyribokinase (EC 2.7.1.15), encoded by 644042_._3_._peg_._1895 or 644042_._3_._peg_._2952.
- ATP + GLCN <=> ADP + H+ + 6-Phospho-D-gluconate in the cytosol. ATP:D-Gluconate 6-phosphotransferase (EC 2.7.1.12), encoded by 644042_._3_._peg_._1054 or 644042_._3_._peg_._1054.
- NADP + 6-Phospho-D-gluconate => NADPH + CO2 + D-Ribulose5-phosphate in the cytosol. 6-Phospho-D-gluconate:NADP+ 2-oxidoreductase (decarboxylating) (EC 1.1.1.351, 1.1.1.44), encoded by 644042_._3_._peg_._1055 or 644042_._3_._peg_._1296.
- NADP + beta-D-Glucose 6-phosphate <=> NADPH + H+ + 6-phospho-D-glucono-1-5-lactone in the cytosol. beta-D-Glucose-6-phosphate:NADP+ 1-oxoreductase (EC 1.1.1.49), encoded by 644042_._3_._peg_._2168.
- H2O + 6-phospho-D-glucono-1-5-lactone => H+ + 6-Phospho-D-gluconate in the cytosol. 6-Phospho-D-glucono-1,5-lactone lactonohydrolase (EC 3.1.1.31), encoded by 644042_._3_._peg_._1865.